# De Novo Triacylglycerol Biosynthesis TG(14:0/20:4(5Z,8Z,11Z,14Z)/22:0) (SMP0095796, PW096819)

Organism: Drosophila melanogaster
Category: Metabolic

## Summary
A triglyceride (TG, triacylglycerol, TAG, or triacylglyceride) is an ester derived from glycerol and three fatty acids. Triglycerides are the main constituents of body fat in humans and other animals, as well as vegetable fat (Wikipedia). De novo biosynthesis of triglycerides is also known as the phosphatidic acid pathway. All membrane-localized enzymes are coloured dark green in the image. First, dihydroxyacetone phosphate (or glycerone phosphate) from glycolysis is used by the cytoplasmic enzyme glycerol-3-phosphate dehydrogenase [NAD(+)] to synthesize sn-glycerol 3-phosphate. Second, the mitochondrial outer membrane enzyme glycerol-3-phosphate acyltransferase esterifies an acyl-group to the sn-1 position of sn-glycerol 3-phosphate to form 1-acyl-sn-glycerol 3-phosphate (lysophosphatidic acid or LPA). The next three steps are localized to the endoplasmic reticulum membrane. The enzyme 1-acyl-sn-glycerol-3-phosphate acyltransferase converts LPA into phosphatidic acid (1,2-diacyl-sn-glycerol 3-phosphate) by esterifying an acyl-group to the sn-2 position of the glycerol backbone. Next, phosphatidate phosphatase catalyzes the conversion of phosphatidic acid into diacylglycerol. Last, the enzyme diacylglycerol O-acyltransferase synthesizes triacylglycerol from diacylglycerol and a fatty acyl-CoA.

## Proteins
Putative phosphatidate phosphatase (wun, Q9V576); BcDNA.GH07066 (mino, Q9Y137); O-acyltransferase (CG8112, Q8MYW9); 1-acyl-sn-glycerol-3-phosphate acyltransferase (Agpat1, Q9VYJ4); Glycerol-3-phosphate dehydrogenase [NAD(+)], cytoplasmic (Gpdh, Q9VML0)

## Metabolites
Arachidonyl-CoA; Coenzyme A; DG(14:0/20:4(5Z,8Z,11Z,14Z)/0:0); Dihydroxyacetone phosphate; Docosanoyl-CoA; Glycerol 3-phosphate; Hydrogen Ion; LPA(14:0/0:0); NAD; NADH; PA(14:0/20:4(5Z,8Z,11Z,14Z)); Phosphate; TG(14:0/20:4(5Z,8Z,11Z,14Z)/22:0); Tetradecanoyl-CoA; Water

## Steps
1. NADH + Dihydroxyacetone phosphate + Hydrogen Ion => NAD + Glycerol 3-phosphate; catalyst: Glycerol-3-phosphate dehydrogenase [NAD(+)], cytoplasmic (Gpdh)
2. Tetradecanoyl-CoA + Glycerol 3-phosphate => Coenzyme A + LPA(14:0/0:0); catalyst: BcDNA.GH07066 (mino)
3. Transport: LPA(14:0/0:0) [Mitochondrial Outer Membrane] => LPA(14:0/0:0) [Endoplasmic Reticulum Membrane]
4. Arachidonyl-CoA + LPA(14:0/0:0) => Coenzyme A + PA(14:0/20:4(5Z,8Z,11Z,14Z)); catalyst: 1-acyl-sn-glycerol-3-phosphate acyltransferase (Agpat1)
5. PA(14:0/20:4(5Z,8Z,11Z,14Z)) + Water => DG(14:0/20:4(5Z,8Z,11Z,14Z)/0:0) + Phosphate; catalyst: Phosphatidate phosphatase (wun)
6. DG(14:0/20:4(5Z,8Z,11Z,14Z)/0:0) + Docosanoyl-CoA => Coenzyme A + TG(14:0/20:4(5Z,8Z,11Z,14Z)/22:0); catalyst: O-acyltransferase (CG8112)

## Linked pathways
Glycolysis via Dihydroxyacetone phosphate